XR_RA (itsamit/BovineGut): Drug metabolism - other enzymes
Organism: an organism or community that the file does not name
5 reactions and 7 genes.
The model file names no subsystems; reactions are grouped by the subsystem or pathway that their identifiers have in BiGG, VMH, KEGG or MetaCyc, so a group may be only a fragment of its pathway.

reaction | equation | compartment | EC | gene rule | PMID
rxn11755_c0ra: 5,6-dihydro-5-fluorouracil amidohydrolase | 5-Fluorodihydrouracil + H2O <-> 2-Fluoro-3-ureidopropionic acid + H+ | c0ra | 3.5.2.2 | fig|6666666.1104744.peg.3159 | -
rxn11759_c0ra: 5 fluorouridine monophosphate diphosphate phospho alpha D ribosyl transferase | 5-FU + PRPP <-> 5-Fluorouridine monophosphate + PPi | c0ra | 2.4.2.10 | fig|6666666.1104744.peg.279 or fig|6666666.1104744.peg.4255 | -
rxn11749_c0ra: 5'-deoxy-5-fluorocytidine aminohydrolase | 5'-Deoxy-5-fluorocytidine + H2O + H+ <-> Doxifluridine + NH3 | c0ra | 3.5.4.5 | fig|6666666.1104744.peg.3470 | -
rxn11759_c0pr: 5 fluorouridine monophosphate diphosphate phospho alpha D ribosyl transferase | 5-FU + PRPP <-> 5-Fluorouridine monophosphate + PPi | c0pr | 2.4.2.10 | fig|6666666.670881.peg.568 or fig|6666666.670881.peg.2077 | -
rxn11749_c0pr: 5'-deoxy-5-fluorocytidine aminohydrolase | 5'-Deoxy-5-fluorocytidine + H2O + H+ <-> Doxifluridine + NH3 | c0pr | 3.5.4.5 | fig|6666666.670881.peg.1218 | -

Genes: fig|6666666.1104744.peg.3159, fig|6666666.1104744.peg.279, fig|6666666.1104744.peg.4255, fig|6666666.1104744.peg.3470, fig|6666666.670881.peg.568, fig|6666666.670881.peg.2077, fig|6666666.670881.peg.1218